Citric Acid Cycle in Corynebacterium glutamicum
Subsystem of Corynebacterium glutamicum (jmcamza/biotech-strains-gems), a genome-scale metabolic model of Corynebacterium glutamicum. It holds 11 reactions and 12 genes.
The model file names no subsystems; reactions are grouped by the subsystem or pathway that their identifiers have in BiGG, VMH, KEGG or MetaCyc, so a group may be only a fragment of its pathway.

1. Oxoglutarate dehydrogenase (dihydrolipoamide S-succinyltransferase) (AKGDb), EC 2.3.1.61
   CoA + S Succinyldihydrolipoamide → Succinyl-CoA + Dihydrolipoamide  (cytosol)
   Genes: WP_038584869.1

2. Succinyl-CoA synthetase (ADP-forming) (SUCOAS), EC 6.2.1.5
   ATP + CoA + Succinate ⇌ ADP + Phosphate + Succinyl-CoA  (cytosol)
   Genes: WP_003863158.1 and WP_038587072.1

3. Fumarase (FUM), EC 4.2.1.2
   Fumarate + H2O ⇌ L-Malate  (cytosol)
   Genes: WP_003856814.1

4. Malate dehydrogenase (MDH), EC 1.1.1.37
   L-Malate + NAD+ ⇌ H+ + NADH + Oxaloacetate  (cytosol)
   Genes: WP_011015079.1

5. Citrate synthase (CS), EC 2.3.3.3
   Acetyl-CoA + H2O + Oxaloacetate → Citrate + CoA + H+  (cytosol)
   Genes: WP_038582993.1 or WP_038583147.1

6. Aconitase (ACONT), EC 4.2.1.3
   Citrate ⇌ Isocitrate  (cytosol)
   Genes: WP_038584167.1

7. Isocitrate dehydrogenase (NADP) (ICDHyr), EC 1.1.1.42
   Isocitrate + NADP+ ⇌ 2-Oxoglutarate + CO2 + NADPH  (cytosol)
   Genes: WP_038582952.1

8. 2 oxoglutarate decarboxylase (OXGDC), EC 4.1.1.71
   2-Oxoglutarate + H+ → CO2 + Succinic semialdehyde  (cytosol)
   Genes: WP_038583502.1

9. Citrate lyase (CITL), EC 4.1.3.6
   Citrate → Acetate + Oxaloacetate  (cytosol)
   Genes: WP_038583191.1

10. Malate dehydrogenase (ubiquinone 8 as acceptor) (MDH2)
   L-Malate + Ubiquinone-8 → Oxaloacetate + Ubiquinol-8  (cytosol)
   Genes: WP_038584494.1

11. Malate dehydrogenase (menaquinone 8 as acceptor) (MDH3)
   L-Malate + Menaquinone 8 → Menaquinol 8 + Oxaloacetate  (cytosol)
   Genes: WP_038584494.1